# Metabolic pathways - Micrococcus terreus (part 3 of 6)
KEGG pathway mteu01100
Organism: Micrococcus terreus (Prokaryotes > Bacteria > Actinomycetota > Micrococcus)
Genes are placed on KEGG's reference pathway by orthology. The organism may not use every step.

Riboflavin biosynthesis, plants and bacteria, GTP => riboflavin/FMN/FAD (module M00125, partly present)
7. 6,7-Dimethyl-8-(D-ribityl)lumazine <=> Riboflavin. 2 6,7-Dimethyl-8-(D-ribityl)lumazine <=> Riboflavin + 5-Amino-6-(1-D-ribitylamino)uracil (R00066, EC 2.5.1.9). Catalysed by riboflavin synthase: R3I42_03175.
8. Riboflavin <=> FMN. ATP + Riboflavin <=> ADP + FMN (R00549, EC 2.7.1.26). Catalysed by riboflavin kinase / FMN adenylyltransferase: R3I42_01400.
9. FMN <=> FAD. ATP + FMN <=> Diphosphate + FAD (R00161, EC 2.7.7.2). Catalysed by riboflavin kinase / FMN adenylyltransferase: R3I42_01400.

Lysine degradation, bacteria, L-lysine => glutarate => succinate/acetyl-CoA (module M00957, partly present)
1. L-Lysine <=> 5-Aminopentanamide. L-Lysine + Oxygen <=> 5-Aminopentanamide + CO2 + H2O (R00449, EC 1.13.12.2). Catalysed by lysine 2-monooxygenase: R3I42_02550.
2. 5-Aminopentanamide <=> 5-Aminopentanoate. 5-Aminopentanamide + H2O <=> 5-Aminopentanoate + Ammonia (R02273, EC 3.5.1.30). Catalysed by 5-aminopentanamidase: R3I42_02545.
3. 5-Aminopentanoate <=> 5-Oxopentanoate. 5-Aminopentanoate + 2-Oxoglutarate <=> 5-Oxopentanoate + L-Glutamate (R02274, EC 2.6.1.48). Catalysed by 4-aminobutyrate aminotransferase / (S)-3-amino-2-methylpropionate transaminase / 5-aminovalerate transaminase: gabT (R3I42_07870).
4. 5-Oxopentanoate <=> Glutarate. 5-Oxopentanoate + NAD+ + H2O <=> Glutarate + NADH + H+ (R02401, EC 1.2.1.20). Catalysed by succinate-semialdehyde dehydrogenase / glutarate-semialdehyde dehydrogenase: R3I42_00510, R3I42_01865, R3I42_10750.
5. Glutarate + 2-Oxoglutarate <=> (S)-2-Hydroxyglutarate + Succinate. Reaction R12216. No gene is listed for this step.
6. (S)-2-Hydroxyglutarate <=> 2-Oxoglutarate. (S)-2-Hydroxyglutarate + Quinone <=> 2-Oxoglutarate + Hydroquinone (R12217, EC 1.1.5.13). Catalysed by (S)-2-hydroxyglutarate dehydrogenase: lhgO (R3I42_09905).
7. From the product of step 4: Glutarate <=> Glutaryl-CoA. Reaction R13035. No gene is listed for this step.
8. Glutaryl-CoA <=> Crotonoyl-CoA. Glutaryl-CoA + Electron-transferring flavoprotein <=> Crotonoyl-CoA + Reduced electron-transferring flavoprotein + CO2 (R02488, EC 1.3.8.6). Catalysed by glutaryl-CoA dehydrogenase: R3I42_01195, R3I42_10845, R3I42_11895, R3I42_13130, R3I42_14210.
9. Crotonoyl-CoA <=> (S)-3-Hydroxybutanoyl-CoA. (S)-3-Hydroxybutanoyl-CoA <=> Crotonoyl-CoA + H2O (R03026, EC 4.2.1.17). Catalysed by enoyl-CoA hydratase: R3I42_12945.
10. (S)-3-Hydroxybutanoyl-CoA <=> Acetoacetyl-CoA. Reaction R01975. No gene is listed for this step.
11. Acetoacetyl-CoA <=> Acetyl-CoA. 2 Acetyl-CoA <=> CoA + Acetoacetyl-CoA (R00238, EC 2.3.1.9). Catalysed by acetyl-CoA C-acetyltransferase: R3I42_01710, R3I42_03875, R3I42_05265, R3I42_13320.

Heme biosynthesis, bacteria, glutamyl-tRNA => coproporphyrin III => heme (module M00926, partly present)
1. L-Glutamyl-tRNA(Glu) <=> (S)-4-Amino-5-oxopentanoate. Reaction R04109 (R3I42_06245), as in step 2 of module M00121.
2. (S)-4-Amino-5-oxopentanoate <=> 5-Aminolevulinate. Reaction R02272 (hemL), as in step 3 of module M00121.
3. 5-Aminolevulinate <=> Porphobilinogen. Reaction R00036 (hemB), as in step 4 of module M00121.
4. Porphobilinogen <=> Hydroxymethylbilane. Reaction R00084 (hemC), as in step 5 of module M00121.
5. Hydroxymethylbilane <=> Uroporphyrinogen III. Reaction R03165 (R3I42_07720, R3I42_06205), as in step 6 of module M00121.
6. Uroporphyrinogen III <=> Coproporphyrinogen III. Reaction R03197 (hemE), as in step 7 of module M00121.
7. Coproporphyrinogen III <=> Coproporphyrin III. Coproporphyrinogen III + 3 Oxygen <=> Coproporphyrin III + 3 Hydrogen peroxide (R04178, EC 1.3.3.15). Catalysed by protoporphyrinogen/coproporphyrinogen III oxidase: R3I42_06225.
8. Coproporphyrin III <=> Fe-coproporphyrin III. Fe-coproporphyrin III + 2 H+ <=> Coproporphyrin III + Fe2+ (R11329, EC 4.99.1.9). Catalysed by protoporphyrin/coproporphyrin ferrochelatase: R3I42_06215.
9. Fe-coproporphyrin III <=> Heme. Reaction R11522. No gene is listed for this step.

Shikimate pathway, phosphoenolpyruvate + erythrose-4P => chorismate (module M00022, partly present)
1. Phosphoenolpyruvate + D-Erythrose 4-phosphate <=> 2-Dehydro-3-deoxy-D-arabino-heptonate 7-phosphate. Phosphoenolpyruvate + D-Erythrose 4-phosphate + H2O <=> 2-Dehydro-3-deoxy-D-arabino-heptonate 7-phosphate + Orthophosphate (R01826, EC 2.5.1.54). Catalysed by 3-deoxy-7-phosphoheptulonate synthase: R3I42_05180.
2. 2-Dehydro-3-deoxy-D-arabino-heptonate 7-phosphate <=> 3-Dehydroquinate. 2-Dehydro-3-deoxy-D-arabino-heptonate 7-phosphate <=> 3-Dehydroquinate + Orthophosphate (R03083, EC 4.2.3.4). Catalysed by 3-dehydroquinate synthase: aroB (R3I42_04585).
3. 3-Dehydroquinate <=> 3-Dehydroshikimate. 3-Dehydroquinate <=> 3-Dehydroshikimate + H2O (R03084, EC 4.2.1.10). Catalysed by 3-dehydroquinate dehydratase I: aroD (R3I42_04170).
4. 3-Dehydroshikimate <=> Shikimate. Reaction R02413. No gene is listed for this step.
5. Shikimate <=> Shikimate 3-phosphate. ATP + Shikimate <=> ADP + Shikimate 3-phosphate (R02412, EC 2.7.1.71). Catalysed by shikimate kinase: R3I42_04590.
6. Shikimate 3-phosphate <=> 5-O-(1-Carboxyvinyl)-3-phosphoshikimate. Phosphoenolpyruvate + Shikimate 3-phosphate <=> Orthophosphate + 5-O-(1-Carboxyvinyl)-3-phosphoshikimate (R03460, EC 2.5.1.19). Catalysed by 3-phosphoshikimate 1-carboxyvinyltransferase: aroA (R3I42_01775).
7. 5-O-(1-Carboxyvinyl)-3-phosphoshikimate <=> Chorismate. 5-O-(1-Carboxyvinyl)-3-phosphoshikimate <=> Chorismate + Orthophosphate (R01714, EC 4.2.3.5). Catalysed by chorismate synthase: aroC (R3I42_04595).

Tryptophan biosynthesis, chorismate => tryptophan (module M00023, partly present)
1. Chorismate <=> Anthranilate. Chorismate + Ammonia <=> Anthranilate + Pyruvate + H2O (R00985, EC 4.1.3.27). Catalysed by anthranilate synthase component I: R3I42_03220. Alternatively: Chorismate + L-Glutamine <=> Anthranilate + Pyruvate + L-Glutamate (R00986, EC 4.1.3.27). Catalysed by anthranilate synthase component I: R3I42_03220.
2. Anthranilate <=> N-(5-Phospho-D-ribosyl)anthranilate. N-(5-Phospho-D-ribosyl)anthranilate + Diphosphate <=> Anthranilate + 5-Phospho-alpha-D-ribose 1-diphosphate (R01073, EC 2.4.2.18). Catalysed by anthranilate phosphoribosyltransferase: trpD (R3I42_04185).
3. N-(5-Phospho-D-ribosyl)anthranilate <=> 1-(2-Carboxyphenylamino)-1-deoxy-D-ribulose 5-phosphate (R03509, EC 5.3.1.24). Catalysed by phosphoribosyl isomerase A: priA.
4. 1-(2-Carboxyphenylamino)-1-deoxy-D-ribulose 5-phosphate <=> Indoleglycerol phosphate. 1-(2-Carboxyphenylamino)-1-deoxy-D-ribulose 5-phosphate <=> Indoleglycerol phosphate + CO2 + H2O (R03508, EC 4.1.1.48). Catalysed by indole-3-glycerol phosphate synthase: trpC (R3I42_03235).
5. Indoleglycerol phosphate <=> L-Tryptophan. L-Serine + Indoleglycerol phosphate <=> L-Tryptophan + D-Glyceraldehyde 3-phosphate + H2O (R02722, EC 4.2.1.20). Catalysed by tryptophan synthase alpha chain: trpA (R3I42_03245); tryptophan synthase beta chain: trpB (R3I42_03240).

De novo pyrimidine biosynthesis, glutamine (+ PRPP) => UMP (module M00051, partly present)
1. L-Glutamine <=> Carbamoyl phosphate. 2 ATP + L-Glutamine + HCO3- + H2O <=> 2 ADP + Orthophosphate + L-Glutamate + Carbamoyl phosphate (R00575, EC 6.3.5.5). Catalysed by carbamoyl-phosphate synthase large subunit: carB (R3I42_04545); carbamoyl-phosphate synthase small subunit: carA (R3I42_04550).
2. Carbamoyl phosphate <=> N-Carbamoyl-L-aspartate. Carbamoyl phosphate + L-Aspartate <=> Orthophosphate + N-Carbamoyl-L-aspartate (R01397, EC 2.1.3.2). Catalysed by aspartate carbamoyltransferase catalytic subunit: R3I42_04565.
3. N-Carbamoyl-L-aspartate <=> (S)-Dihydroorotate. (S)-Dihydroorotate + H2O <=> N-Carbamoyl-L-aspartate (R01993, EC 3.5.2.3). Catalysed by dihydroorotase: R3I42_04560.
4. (S)-Dihydroorotate <=> Orotate. (S)-Dihydroorotate + Quinone <=> Orotate + Hydroquinone (R01868, EC 1.3.5.2). Catalysed by dihydroorotate dehydrogenase: R3I42_04355.
5. Orotate + 5-Phospho-alpha-D-ribose 1-diphosphate <=> Orotidine 5'-phosphate. Orotidine 5'-phosphate + Diphosphate <=> Orotate + 5-Phospho-alpha-D-ribose 1-diphosphate (R01870, EC 2.4.2.10). Catalysed by orotate phosphoribosyltransferase: pyrE (R3I42_11910).
6. Orotidine 5'-phosphate <=> UMP. Orotidine 5'-phosphate <=> UMP + CO2 (R00965, EC 4.1.1.23). Catalysed by orotidine-5'-phosphate decarboxylase: pyrF (R3I42_04540).

Menaquinone biosynthesis, chorismate (+ polyprenyl-PP) => menaquinol (module M00116, partly present)
1. Chorismate <=> Isochorismate (R01717, EC 5.4.4.2). Catalysed by isochorismate synthase: R3I42_07905.
2. Isochorismate <=> 2-Succinyl-5-enolpyruvyl-6-hydroxy-3-cyclohexene-1-carboxylate. Isochorismate + 2-Oxoglutarate <=> 2-Succinyl-5-enolpyruvyl-6-hydroxy-3-cyclohexene-1-carboxylate + CO2 (R08165, EC 2.2.1.9). Catalysed by 2-succinyl-5-enolpyruvyl-6-hydroxy-3-cyclohexene-1-carboxylate synthase: R3I42_07910.
3. 2-Succinyl-5-enolpyruvyl-6-hydroxy-3-cyclohexene-1-carboxylate <=> (1R,6R)-6-Hydroxy-2-succinylcyclohexa-2,4-diene-1-carboxylate. Reaction R08166. No gene is listed for this step.
4. (1R,6R)-6-Hydroxy-2-succinylcyclohexa-2,4-diene-1-carboxylate <=> 2-Succinylbenzoate. 2-Succinylbenzoate + H2O <=> (1R,6R)-6-Hydroxy-2-succinylcyclohexa-2,4-diene-1-carboxylate (R04031, EC 4.2.1.113). Catalysed by o-succinylbenzoate synthase: R3I42_07920.
5. 2-Succinylbenzoate <=> 2-Succinylbenzoyl-CoA. ATP + 2-Succinylbenzoate + CoA <=> AMP + Diphosphate + 2-Succinylbenzoyl-CoA (R04030, EC 6.2.1.26). Catalysed by o-succinylbenzoate---CoA ligase: R3I42_08055.
6. 2-Succinylbenzoyl-CoA <=> 1,4-Dihydroxy-2-naphthoyl-CoA. 2-Succinylbenzoyl-CoA <=> 1,4-Dihydroxy-2-naphthoyl-CoA + H2O (R07263, EC 4.1.3.36). Catalysed by naphthoate synthase: R3I42_08040.
7. 1,4-Dihydroxy-2-naphthoyl-CoA <=> 1,4-Dihydroxy-2-naphthoate. Reaction R07262. No gene is listed for this step.
8. 1,4-Dihydroxy-2-naphthoate + all-trans-Polyprenyl diphosphate <=> Demethylmenaquinol. all-trans-Polyprenyl diphosphate + 1,4-Dihydroxy-2-naphthoate <=> Demethylmenaquinol + Diphosphate + CO2 (R10757, EC 2.5.1.74). Catalysed by 1,4-dihydroxy-2-naphthoate polyprenyltransferase: R3I42_08065.
9. Demethylmenaquinol <=> Menaquinol. Reaction R09736. No gene is listed for this step.

Phenylacetate degradation, phenylaxetate => acetyl-CoA/succinyl-CoA (module M00878, partly present)
1. Phenylacetic acid <=> Phenylacetyl-CoA. ATP + Phenylacetic acid + CoA <=> AMP + Diphosphate + Phenylacetyl-CoA (R02539, EC 6.2.1.30). Catalysed by phenylacetate-CoA ligase: R3I42_12305.
2. Phenylacetyl-CoA <=> 2-(1,2-Epoxy-1,2-dihydrophenyl)acetyl-CoA. Phenylacetyl-CoA + Oxygen + NADPH + H+ <=> 2-(1,2-Epoxy-1,2-dihydrophenyl)acetyl-CoA + H2O + NADP+ (R09838, EC 1.14.13.149). Catalysed by ring-1,2-phenylacetyl-CoA epoxidase subunit PaaA: paaA (R3I42_12295); ring-1,2-phenylacetyl-CoA epoxidase subunit PaaB: paaB (R3I42_12290); ring-1,2-phenylacetyl-CoA epoxidase subunit PaaC: paaC (R3I42_12285); ring-1,2-phenylacetyl-CoA epoxidase subunit PaaD: paaD (R3I42_12280); ring-1,2-phenylacetyl-CoA epoxidase subunit PaaE: paaE (R3I42_12275).
3. 2-(1,2-Epoxy-1,2-dihydrophenyl)acetyl-CoA <=> 2-Oxepin-2(3H)-ylideneacetyl-CoA. Reaction R09837. No gene is listed for this step.
4. 2-Oxepin-2(3H)-ylideneacetyl-CoA <=> 3-Oxo-5,6-dehydrosuberyl-CoA semialdehyde. 2-Oxepin-2(3H)-ylideneacetyl-CoA + H2O <=> 3-Oxo-5,6-dehydrosuberyl-CoA semialdehyde (R09836, EC 3.3.2.12). Catalysed by oxepin-CoA hydrolase / 3-oxo-5,6-dehydrosuberyl-CoA semialdehyde dehydrogenase: paaZ (R3I42_12325).
5. 3-Oxo-5,6-dehydrosuberyl-CoA semialdehyde <=> 3-Oxo-5,6-dehydrosuberyl-CoA. 3-Oxo-5,6-dehydrosuberyl-CoA semialdehyde + NADP+ + H2O <=> 3-Oxo-5,6-dehydrosuberyl-CoA + NADPH + H+ (R09820, EC 1.2.1.91). Catalysed by oxepin-CoA hydrolase / 3-oxo-5,6-dehydrosuberyl-CoA semialdehyde dehydrogenase: paaZ.
6. 3-Oxo-5,6-dehydrosuberyl-CoA <=> 5-Carboxy-2-pentenoyl-CoA. Reaction R09839. No gene is listed for this step.
7. 5-Carboxy-2-pentenoyl-CoA <=> (3S)-3-Hydroxyadipyl-CoA. 5-Carboxy-2-pentenoyl-CoA + H2O <=> (3S)-3-Hydroxyadipyl-CoA (R06942, EC 4.2.1.17). Catalysed by enoyl-CoA hydratase: R3I42_12945.
8. (3S)-3-Hydroxyadipyl-CoA <=> 3-Oxoadipyl-CoA. (3S)-3-Hydroxyadipyl-CoA + NAD+ <=> 3-Oxoadipyl-CoA + NADH + H+ (R06941, EC 1.1.1.157). Catalysed by 3-hydroxybutyryl-CoA dehydrogenase: R3I42_12320, R3I42_12335.
9. 3-Oxoadipyl-CoA <=> Succinyl-CoA. Reaction R00829. No gene is listed for this step.

Trehalose biosynthesis, D-glucose-1P => trehalose (module M00565, partly present)
1. D-Glucose 1-phosphate <=> ADP-glucose. ATP + D-Glucose 1-phosphate <=> Diphosphate + ADP-glucose (R00948, EC 2.7.7.27). Catalysed by glucose-1-phosphate adenylyltransferase: glgC (R3I42_03855), R3I42_13240.
2. ADP-glucose <=> Amylose. Reaction R02421. No gene is listed for this step.
3. Amylose <=> Starch (R02110, EC 2.4.1.18). Catalysed by 1,4-alpha-glucan branching enzyme: glgB (R3I42_13615).
4. Starch <=> Maltodextrin. Starch + n H2O <=> (n+1) Maltodextrin (R11261, EC 3.2.1.68). Catalysed by isoamylase: glgX (R3I42_07040), glgX (R3I42_13570).
5. Maltodextrin <=> 1-alpha-D-[(1->4)-alpha-D-Glucosyl](n-1)-alpha-D-glucopyranoside (R01824, EC 5.4.99.15). Catalysed by (1->4)-alpha-D-glucan 1-alpha-D-glucosylmutase: R3I42_13735.
6. 1-alpha-D-[(1->4)-alpha-D-Glucosyl](n-1)-alpha-D-glucopyranoside <=> alpha,alpha-Trehalose. 1-alpha-D-[(1->4)-alpha-D-Glucosyl](n-1)-alpha-D-glucopyranoside + H2O <=> alpha,alpha-Trehalose + Maltodextrin (R11256, EC 3.2.1.141). Catalysed by maltooligosyltrehalose trehalohydrolase: treZ (R3I42_13740).

Pantothenate biosynthesis, valine/L-aspartate => pantothenate (module M00119, partly present)
1. L-Valine <=> 3-Methyl-2-oxobutanoic acid. Reaction R01214 (R3I42_02170), as in step 5 of module M00019.
2. 3-Methyl-2-oxobutanoic acid <=> 2-Dehydropantoate. 5,10-Methylenetetrahydrofolate + 3-Methyl-2-oxobutanoic acid + H2O <=> Tetrahydrofolate + 2-Dehydropantoate (R01226, EC 2.1.2.11). Catalysed by 3-methyl-2-oxobutanoate hydroxymethyltransferase: panB (R3I42_05020).
3. 2-Dehydropantoate <=> (R)-Pantoate. Reaction R02472. No gene is listed for this step.
4. New starting compound: L-Aspartate <=> beta-Alanine. L-Aspartate <=> beta-Alanine + CO2 (R00489, EC 4.1.1.11). Catalysed by aspartate 1-decarboxylase: R3I42_12330.
5. (R)-Pantoate + beta-Alanine <=> Pantothenate. ATP + (R)-Pantoate + beta-Alanine <=> AMP + Diphosphate + Pantothenate (R02473, EC 6.3.2.1). Catalysed by pantoate--beta-alanine ligase: panC (R3I42_11605).

Fatty acid biosynthesis, initiation (module M00082, partly present)
1. Acetyl-CoA <=> Malonyl-CoA. ATP + Acetyl-CoA + HCO3- <=> ADP + Orthophosphate + Malonyl-CoA (R00742, EC 6.4.1.2). Catalysed by acetyl-CoA/propionyl-CoA/long-chain acyl-CoA carboxylase, biotin carboxylase, biotin carboxyl carrier protein: R3I42_00745, R3I42_01290.
2. Malonyl-CoA <=> Malonyl-[acyl-carrier protein]. Malonyl-CoA + Acyl-carrier protein <=> CoA + Malonyl-[acyl-carrier protein] (R01626, EC 2.3.1.39). Catalysed by [acyl-carrier-protein] S-malonyltransferase: R3I42_02495.
3. From the substrate of step 1: Acetyl-CoA <=> Acetyl-[acyl-carrier protein]. Reaction R01624. No gene is listed for this step.
4. Acetyl-[acyl-carrier protein] + Malonyl-[acyl-carrier protein] <=> Acetoacetyl-[acp]. Acetyl-[acyl-carrier protein] + Malonyl-[acyl-carrier protein] <=> Acetoacetyl-[acp] + CO2 + Acyl-carrier protein (R04355, EC 2.3.1.179). Catalysed by 3-oxoacyl-[acyl-carrier-protein] synthase II: fabF (R3I42_02480).
  Alternative to steps 3-4: Acetyl-CoA + Malonyl-[acyl-carrier protein] <=> Acetoacetyl-[acp]. Acetyl-CoA + Malonyl-[acyl-carrier protein] <=> Acetoacetyl-[acp] + CoA + CO2 (R10707, EC 2.3.1.180). Catalysed by 3-oxoacyl-[acyl-carrier-protein] synthase III: R3I42_02490.

Phenylalanine biosynthesis, chorismate => phenylpyruvate => phenylalanine (module M00024, partly present)
1. Chorismate <=> Prephenate (R01715, EC 5.4.99.5). Catalysed by chorismate mutase: R3I42_05845.
2. Prephenate <=> Phenylpyruvate. Prephenate <=> Phenylpyruvate + H2O + CO2 (R01373, EC 4.2.1.51, 4.2.1.91). Catalysed by cyclohexadienyl dehydratase: R3I42_05375; prephenate dehydratase: pheA (R3I42_11435).
3. Phenylpyruvate <=> L-Phenylalanine. L-Phenylalanine + 2-Oxoglutarate <=> Phenylpyruvate + L-Glutamate (R00694, EC 2.6.1.1, 2.6.1.9). Catalysed by aspartate aminotransferase: R3I42_07565; histidinol-phosphate aminotransferase: R3I42_01555, R3I42_09695.

Tyrosine biosynthesis, chorismate => HPP => tyrosine (module M00025, partly present)
1. Chorismate <=> Prephenate. Reaction R01715 (R3I42_05845), as in step 1 of module M00024.
2. Prephenate <=> 3-(4-Hydroxyphenyl)pyruvate. Prephenate + NAD+ <=> 3-(4-Hydroxyphenyl)pyruvate + CO2 + NADH + H+ (R01728, EC 1.3.1.12). Catalysed by prephenate dehydrogenase: R3I42_05400.
3. 3-(4-Hydroxyphenyl)pyruvate <=> L-Tyrosine. L-Tyrosine + 2-Oxoglutarate <=> 3-(4-Hydroxyphenyl)pyruvate + L-Glutamate (R00734, EC 2.6.1.1, 2.6.1.9). Catalysed by aspartate aminotransferase: R3I42_07565; histidinol-phosphate aminotransferase: R3I42_01555, R3I42_09695.

GABA (gamma-Aminobutyrate) shunt (module M00027, partly present)
1. L-Glutamate <=> 4-Aminobutanoate. Reaction R00261. No gene is listed for this step.
2. 4-Aminobutanoate <=> Succinate semialdehyde. 4-Aminobutanoate + 2-Oxoglutarate <=> Succinate semialdehyde + L-Glutamate (R01648, EC 2.6.1.19). Catalysed by 4-aminobutyrate aminotransferase / (S)-3-amino-2-methylpropionate transaminase / 5-aminovalerate transaminase: gabT.
3. Succinate semialdehyde <=> Succinate. Succinate semialdehyde + NAD+ + H2O <=> Succinate + NADH + H+ (R00713, EC 1.2.1.16). Catalysed by succinate-semialdehyde dehydrogenase / glutarate-semialdehyde dehydrogenase: R3I42_00510, R3I42_01865, R3I42_10750. Alternatively: Succinate semialdehyde + NADP+ + H2O <=> Succinate + NADPH + H+ (R00714, EC 1.2.1.16, 1.2.1.79). Catalysed by succinate-semialdehyde dehydrogenase / glutarate-semialdehyde dehydrogenase: R3I42_00510, R3I42_01865, R3I42_10750.

Methionine degradation (module M00035, partly present)
1. L-Methionine <=> S-Adenosyl-L-methionine. Orthophosphate + Diphosphate + S-Adenosyl-L-methionine <=> ATP + L-Methionine + H2O (R00177, EC 2.5.1.6). Catalysed by S-adenosylmethionine synthetase: metK (R3I42_04515).
2. S-Adenosyl-L-methionine <=> S-Adenosyl-L-homocysteine. Reaction R04858. No gene is listed for this step.
3. S-Adenosyl-L-homocysteine <=> L-Homocysteine. S-Adenosyl-L-homocysteine + H2O <=> Adenosine + L-Homocysteine (R00192, EC 3.13.2.1). Catalysed by adenosylhomocysteinase: ahcY (R3I42_00435).
4. L-Serine + L-Homocysteine <=> L-Cystathionine. L-Serine + L-Homocysteine <=> L-Cystathionine + H2O (R01290, EC 4.2.1.22). Catalysed by cystathionine beta-synthase: R3I42_07785.

Isoleucine biosynthesis, pyruvate => 2-oxobutanoate (module M00535, partly present)
1. Pyruvate <=> (R)-2-Methylmalate. Reaction R07399. No gene is listed for this step.
2. (R)-2-Methylmalate <=> 2-Methylmaleate. (R)-2-Methylmalate <=> 2-Methylmaleate + H2O (R03896, EC 4.2.1.35). Catalysed by 3-isopropylmalate/(R)-2-methylmalate dehydratase large subunit: leuC; 3-isopropylmalate/(R)-2-methylmalate dehydratase small subunit: leuD.
3. 2-Methylmaleate <=> D-erythro-3-Methylmalate. 2-Methylmaleate + H2O <=> D-erythro-3-Methylmalate (R03898, EC 4.2.1.35). Catalysed by 3-isopropylmalate/(R)-2-methylmalate dehydratase large subunit: leuC; 3-isopropylmalate/(R)-2-methylmalate dehydratase small subunit: leuD.
4. D-erythro-3-Methylmalate <=> 2-Oxobutanoate. 2-Oxobutanoate + CO2 + NADH + H+ <=> D-erythro-3-Methylmalate + NAD+ (R00994, EC 1.1.1.85). Catalysed by 3-isopropylmalate dehydrogenase: R3I42_02165.

Galactose degradation, Leloir pathway, galactose => alpha-D-glucose-1P (module M00632, partly present)
1. D-Galactose <=> alpha-D-Galactose (R10619, EC 5.1.3.3). Catalysed by aldose 1-epimerase: R3I42_00250.
2. alpha-D-Galactose <=> alpha-D-Galactose 1-phosphate. Reaction R01092. No gene is listed for this step.
3. alpha-D-Galactose 1-phosphate + UDP-glucose <=> UDP-alpha-D-galactose + D-Glucose 1-phosphate. Reaction R00955. No gene is listed for this step.
4. UDP-alpha-D-galactose <=> UDP-glucose. UDP-glucose <=> UDP-alpha-D-galactose (R00291, EC 5.1.3.2). Catalysed by UDP-glucose 4-epimerase: galE (R3I42_02345), galE (R3I42_07035).

Catechol ortho-cleavage, catechol => 3-oxoadipate (module M00568, partly present)
1. Catechol <=> cis,cis-Muconate. Reaction R00817. No gene is listed for this step.
2. cis,cis-Muconate <=> (S)-5-Oxo-2,5-dihydrofuran-2-acetate. Reaction R06989. No gene is listed for this step.
3. (S)-5-Oxo-2,5-dihydrofuran-2-acetate <=> 2-Oxo-2,3-dihydrofuran-5-acetate (R06990, EC 5.3.3.4). Catalysed by muconolactone D-isomerase: catC (R3I42_11970).
4. 2-Oxo-2,3-dihydrofuran-5-acetate <=> 3-Oxoadipate. 2-Oxo-2,3-dihydrofuran-5-acetate + H2O <=> 3-Oxoadipate (R02991, EC 3.1.1.24). Catalysed by 3-oxoadipate enol-lactonase: R3I42_09650.

Glycogen degradation, glycogen => glucose-6P (module M00855, partly present)
1. Starch <=> D-Glucose 1-phosphate. Starch + Orthophosphate <=> Amylose + D-Glucose 1-phosphate (R02111, EC 2.4.1.1). Catalysed by glycogen phosphorylase: glgP (R3I42_13585); 4-alpha-glucanotransferase: malQ (R3I42_03895).
2. D-Glucose 1-phosphate <=> D-Glucose 6-phosphate (R08639, EC 5.4.2.2). Catalysed by phosphoglucomutase: pgm.

Further reactions
  Acetoacetyl-[acp] <=> (3R)-3-Hydroxybutanoyl-[acyl-carrier protein]. (3R)-3-Hydroxybutanoyl-[acyl-carrier protein] + NADP+ <=> Acetoacetyl-[acp] + NADPH + H+ (R04533, EC 1.1.1.100). Catalysed by 3-oxoacyl-[acyl-carrier protein] reductase: R3I42_03790, R3I42_03880, R3I42_09990, fabG (R3I42_13315).
  Butyryl-[acp] + Malonyl-[acyl-carrier protein] <=> 3-Oxohexanoyl-[acp]. Butyryl-[acp] + Malonyl-[acyl-carrier protein] <=> 3-Oxohexanoyl-[acp] + CO2 + Acyl-carrier protein (R04952, EC 2.3.1.179). Catalysed by 3-oxoacyl-[acyl-carrier-protein] synthase II: fabF.
  3-Oxohexanoyl-[acp] <=> (3R)-3-Hydroxyhexanoyl-[acyl-carrier protein]. (3R)-3-Hydroxyhexanoyl-[acyl-carrier protein] + NADP+ <=> 3-Oxohexanoyl-[acp] + NADPH + H+ (R04953, EC 1.1.1.100). Catalysed by 3-oxoacyl-[acyl-carrier protein] reductase: R3I42_03790, R3I42_03880, R3I42_09990, fabG.
  Hexanoyl-[acp] + Malonyl-[acyl-carrier protein] <=> 3-Oxooctanoyl-[acp]. Hexanoyl-[acp] + Malonyl-[acyl-carrier protein] <=> 3-Oxooctanoyl-[acp] + CO2 + Acyl-carrier protein (R04957, EC 2.3.1.179). Catalysed by 3-oxoacyl-[acyl-carrier-protein] synthase II: fabF.
  3-Oxooctanoyl-[acp] <=> (3R)-3-Hydroxyoctanoyl-[acyl-carrier protein]. (3R)-3-Hydroxyoctanoyl-[acyl-carrier protein] + NADP+ <=> 3-Oxooctanoyl-[acp] + NADPH + H+ (R04536, EC 1.1.1.100). Catalysed by 3-oxoacyl-[acyl-carrier protein] reductase: R3I42_03790, R3I42_03880, R3I42_09990, fabG.
  Octanoyl-[acp] + Malonyl-[acyl-carrier protein] <=> 3-Oxodecanoyl-[acp]. Octanoyl-[acp] + Malonyl-[acyl-carrier protein] <=> 3-Oxodecanoyl-[acp] + CO2 + Acyl-carrier protein (R04960, EC 2.3.1.179). Catalysed by 3-oxoacyl-[acyl-carrier-protein] synthase II: fabF.
  3-Oxodecanoyl-[acp] <=> (3R)-3-Hydroxydecanoyl-[acyl-carrier protein]. (3R)-3-Hydroxydecanoyl-[acyl-carrier protein] + NADP+ <=> 3-Oxodecanoyl-[acp] + NADPH (R04534, EC 1.1.1.100). Catalysed by 3-oxoacyl-[acyl-carrier protein] reductase: R3I42_03790, R3I42_03880, R3I42_09990, fabG.
  Decanoyl-[acp] + Malonyl-[acyl-carrier protein] <=> 3-Oxododecanoyl-[acp]. Decanoyl-[acp] + Malonyl-[acyl-carrier protein] <=> 3-Oxododecanoyl-[acp] + CO2 + Acyl-carrier protein (R04963, EC 2.3.1.179). Catalysed by 3-oxoacyl-[acyl-carrier-protein] synthase II: fabF.
  3-Oxododecanoyl-[acp] <=> (3R)-3-Hydroxydodecanoyl-[acyl-carrier protein]. (3R)-3-Hydroxydodecanoyl-[acyl-carrier protein] + NADP+ <=> 3-Oxododecanoyl-[acp] + NADPH + H+ (R04964, EC 1.1.1.100). Catalysed by 3-oxoacyl-[acyl-carrier protein] reductase: R3I42_03790, R3I42_03880, R3I42_09990, fabG.
  Dodecanoyl-[acyl-carrier protein] + Malonyl-[acyl-carrier protein] <=> 3-Oxotetradecanoyl-[acp]. Dodecanoyl-[acyl-carrier protein] + Malonyl-[acyl-carrier protein] <=> 3-Oxotetradecanoyl-[acp] + CO2 + Acyl-carrier protein (R04726, EC 2.3.1.179). Catalysed by 3-oxoacyl-[acyl-carrier-protein] synthase II: fabF.
  3-Oxotetradecanoyl-[acp] <=> (3R)-3-Hydroxytetradecanoyl-[acyl-carrier protein]. (3R)-3-Hydroxytetradecanoyl-[acyl-carrier protein] + NADP+ <=> 3-Oxotetradecanoyl-[acp] + NADPH + H+ (R04566, EC 1.1.1.100). Catalysed by 3-oxoacyl-[acyl-carrier protein] reductase: R3I42_03790, R3I42_03880, R3I42_09990, fabG.
  Tetradecanoyl-[acp] + Malonyl-[acyl-carrier protein] <=> 3-Oxohexadecanoyl-[acp]. Tetradecanoyl-[acp] + Malonyl-[acyl-carrier protein] <=> 3-Oxohexadecanoyl-[acp] + CO2 + Acyl-carrier protein (R04968, EC 2.3.1.179). Catalysed by 3-oxoacyl-[acyl-carrier-protein] synthase II: fabF.
  3-Oxohexadecanoyl-[acp] <=> (3R)-3-Hydroxypalmitoyl-[acyl-carrier protein]. (3R)-3-Hydroxypalmitoyl-[acyl-carrier protein] + NADP+ <=> 3-Oxohexadecanoyl-[acp] + NADPH + H+ (R04543, EC 1.1.1.100). Catalysed by 3-oxoacyl-[acyl-carrier protein] reductase: R3I42_03790, R3I42_03880, R3I42_09990, fabG.
  Palmitoyl-CoA <=> trans-Hexadec-2-enoyl-CoA. Palmitoyl-CoA + FAD <=> trans-Hexadec-2-enoyl-CoA + FADH2 (R01279, EC 1.3.3.6). Catalysed by acyl-CoA oxidase: R3I42_03865.
  trans-Hexadec-2-enoyl-CoA <=> (S)-3-Hydroxyhexadecanoyl-CoA. (S)-3-Hydroxyhexadecanoyl-CoA <=> trans-Hexadec-2-enoyl-CoA + H2O (R04738, EC 4.2.1.17). Catalysed by enoyl-CoA hydratase: R3I42_12945.
  Tetradecanoyl-CoA <=> trans-Tetradec-2-enoyl-CoA. Tetradecanoyl-CoA + FAD <=> trans-Tetradec-2-enoyl-CoA + FADH2 (R03990, EC 1.3.3.6). Catalysed by acyl-CoA oxidase: R3I42_03865.
  trans-Tetradec-2-enoyl-CoA <=> (S)-3-Hydroxytetradecanoyl-CoA. (S)-3-Hydroxytetradecanoyl-CoA <=> trans-Tetradec-2-enoyl-CoA + H2O (R04740, EC 4.2.1.17). Catalysed by enoyl-CoA hydratase: R3I42_12945.
  Lauroyl-CoA <=> 2-trans-Dodecenoyl-CoA. Lauroyl-CoA + FAD <=> 2-trans-Dodecenoyl-CoA + FADH2 (R03857, EC 1.3.3.6). Catalysed by acyl-CoA oxidase: R3I42_03865.
  2-trans-Dodecenoyl-CoA <=> (S)-3-Hydroxydodecanoyl-CoA. (S)-3-Hydroxydodecanoyl-CoA <=> 2-trans-Dodecenoyl-CoA + H2O (R04170, EC 4.2.1.17). Catalysed by enoyl-CoA hydratase: R3I42_12945.
  Decanoyl-CoA <=> trans-Dec-2-enoyl-CoA. Decanoyl-CoA + FAD <=> trans-Dec-2-enoyl-CoA + FADH2 (R04754, EC 1.3.3.6). Catalysed by acyl-CoA oxidase: R3I42_03865.
  trans-Dec-2-enoyl-CoA <=> (S)-Hydroxydecanoyl-CoA. (S)-Hydroxydecanoyl-CoA <=> trans-Dec-2-enoyl-CoA + H2O (R04744, EC 4.2.1.17). Catalysed by enoyl-CoA hydratase: R3I42_12945.
  Octanoyl-CoA <=> trans-Oct-2-enoyl-CoA. Octanoyl-CoA + FAD <=> trans-Oct-2-enoyl-CoA + FADH2 (R03777, EC 1.3.3.6). Catalysed by acyl-CoA oxidase: R3I42_03865.
  trans-Oct-2-enoyl-CoA <=> (S)-3-Hydroxyoctanoyl-CoA. (S)-3-Hydroxyoctanoyl-CoA <=> trans-Oct-2-enoyl-CoA + H2O (R04746, EC 4.2.1.17). Catalysed by enoyl-CoA hydratase: R3I42_12945.
  Hexanoyl-CoA <=> trans-Hex-2-enoyl-CoA. Hexanoyl-CoA + FAD <=> trans-Hex-2-enoyl-CoA + FADH2 (R04751, EC 1.3.3.6). Catalysed by acyl-CoA oxidase: R3I42_03865.
  trans-Hex-2-enoyl-CoA <=> (S)-Hydroxyhexanoyl-CoA. (S)-Hydroxyhexanoyl-CoA <=> trans-Hex-2-enoyl-CoA + H2O (R04749, EC 4.2.1.17). Catalysed by enoyl-CoA hydratase: R3I42_12945.
  3-Oxohexanoyl-CoA <=> Butanoyl-CoA + Acetyl-CoA. Acetyl-CoA + Butanoyl-CoA <=> CoA + 3-Oxohexanoyl-CoA (R01177, EC 2.3.1.9). Catalysed by acetyl-CoA C-acetyltransferase: R3I42_01710, R3I42_03875, R3I42_05265, R3I42_13320.
  Butanoyl-CoA <=> Crotonoyl-CoA. Butanoyl-CoA + FAD <=> FADH2 + Crotonoyl-CoA (R01175, EC 1.3.3.6). Catalysed by acyl-CoA oxidase: R3I42_03865.
  3-Oxopropanoate <=> 3-Hydroxypropanoate. 3-Hydroxypropanoate + NADP+ <=> 3-Oxopropanoate + NADPH + H+ (R09289, EC 1.1.1.-). Catalysed by 3-hydroxypropanoate dehydrogenase: R3I42_12790.
  3-Hydroxypropionyl-CoA <=> Propenoyl-CoA. 3-Hydroxypropionyl-CoA <=> Propenoyl-CoA + H2O (R03045, EC 4.2.1.17). Catalysed by enoyl-CoA hydratase: R3I42_12945.
  Propanoyl-CoA <=> (S)-Methylmalonyl-CoA. ATP + Propanoyl-CoA + HCO3- <=> ADP + Orthophosphate + (S)-Methylmalonyl-CoA (R01859, EC 6.4.1.3). Catalysed by acetyl-CoA/propionyl-CoA/long-chain acyl-CoA carboxylase, biotin carboxylase, biotin carboxyl carrier protein: R3I42_00745, R3I42_01290; propionyl-CoA/long-chain acyl-CoA carboxylase carboxyl transferase subunit: R3I42_00770.
  Catechol <=> 2-Hydroxymuconate semialdehyde. Catechol + Oxygen <=> 2-Hydroxymuconate semialdehyde (R00816, EC 1.13.11.2). Catalysed by catechol 2,3-dioxygenase: R3I42_02405.
  4-Methylcatechol <=> 2-Hydroxy-5-methyl-cis,cis-muconic semialdehyde. 4-Methylcatechol + Oxygen <=> 2-Hydroxy-5-methyl-cis,cis-muconic semialdehyde (R05295, EC 1.13.11.2). Catalysed by catechol 2,3-dioxygenase: R3I42_02405.
  OPC8-CoA <=> trans-2-Enoyl-OPC8-CoA. OPC8-CoA + FAD <=> trans-2-Enoyl-OPC8-CoA + FADH2 (R07888, EC 1.3.3.6). Catalysed by acyl-CoA oxidase: R3I42_03865.
  OPC6-CoA <=> trans-2-Enoyl-OPC6-CoA. OPC6-CoA + FAD <=> trans-2-Enoyl-OPC6-CoA + FADH2 (R07892, EC 1.3.3.6). Catalysed by acyl-CoA oxidase: R3I42_03865.
  OPC4-CoA <=> trans-2-Enoyl-OPC4-CoA. OPC4-CoA + FAD <=> trans-2-Enoyl-OPC4-CoA + FADH2 (R07896, EC 1.3.3.6). Catalysed by acyl-CoA oxidase: R3I42_03865.
  Pyruvate <=> Oxaloacetate. ATP + Pyruvate + HCO3- <=> ADP + Orthophosphate + Oxaloacetate (R00344, EC 6.4.1.1). Catalysed by pyruvate carboxylase: R3I42_05215, R3I42_12740.
